C_beijerinckii_791 (DriesClose/Validation-PaRMMoSaHN): platensimycin biosynthesis
Organism: an organism or community that the file does not name
62 reactions and 11 genes.

- ATP + L-Aspartate <=> ADP + 4-Phospho-L-aspartate in the cytosol. ATP:L-aspartate 4-phosphotransferase (EC 2.7.2.4), encoded by HFBJIN_06800. KEGG R00480; MetaNetX MNXR96085.
- Phosphate + NADP + L-Aspartate4-semialdehyde <=> H+ + NADPH + 4-Phospho-L-aspartate in the cytosol. L-Aspartate-4-semialdehyde:NADP+ oxidoreductase (phosphorylating) (EC 1.2.1.11), encoded by HFBJIN_02905 or HFBJIN_09285. KEGG R02291; MetaNetX MNXR96039.
- CoA + 3-Oxoadipyl-CoA => Acetyl-CoA + Succinyl-CoA in the cytosol. Succinyl-CoA:acetyl-CoA C-acyltransferase (EC 2.3.1.9, 2.3.1.16), encoded by HFBJIN_02335 or HFBJIN_18645. KEGG R00829; MetaNetX MNXR94967.
- Acetyl-CoA + Propionyl-CoA <=> CoA + 2-Methylacetoacetyl-CoA in the cytosol. acetyl-CoA:propanoyl-CoA 2-C-acetyltransferase (EC 2.3.1.9, 2.3.1.16), encoded by HFBJIN_02335 or HFBJIN_18645. KEGG R00927; MetaNetX MNXR95195.
- Acetyl-CoA + Butyryl-CoA <=> CoA + 3-Oxohexanoyl-CoA in the cytosol. butanoyl-CoA:acetyl-CoA C-butanoyltransferase (EC 2.3.1.9, 2.3.1.16), encoded by HFBJIN_02335 or HFBJIN_18645. KEGG R01177; MetaNetX MNXR95196.
- NAD + (S)-Hydroxyhexanoyl-CoA <=> H+ + NADH + 3-Oxohexanoyl-CoA in the cytosol. (S)-Hydroxyhexanoyl-CoA:NAD+ oxidoreductase (EC 1.1.1.35), encoded by HFBJIN_01740 or HFBJIN_05825 or HFBJIN_19555. KEGG R04748; MetaNetX MNXR100543.
- Acetyl-CoA + Octanoyl-CoA <=> CoA + 3-Oxodecanoyl-CoA in the cytosol. Octanoyl-CoA:acetyl-CoA C-acyltransferase (EC 2.3.1.9, 2.3.1.16), encoded by HFBJIN_02335 or HFBJIN_18645. KEGG R03778; MetaNetX MNXR95198.
- NAD + (S)-Hydroxydecanoyl-CoA <=> H+ + NADH + 3-Oxodecanoyl-CoA in the cytosol. (S)-Hydroxydecanoyl-CoA:NAD+ oxidoreductase (EC 1.1.1.35), encoded by HFBJIN_01740 or HFBJIN_05825 or HFBJIN_19555. KEGG R04743; MetaNetX MNXR100545.
- Acetyl-CoA + Myristoyl-CoA <=> CoA + 3-Oxopalmitoyl-CoA in the cytosol. myristoyl-CoA:acetylCoA C-myristoyltransferase (EC 2.3.1.9, 2.3.1.16), encoded by HFBJIN_02335 or HFBJIN_18645. KEGG R03991; MetaNetX MNXR95203.
- NAD + (S)-3-Hydroxyhexadecanoyl-CoA <=> H+ + NADH + 3-Oxopalmitoyl-CoA in the cytosol. (S)-3-Hydroxyhexadecanoyl-CoA:NAD+ oxidoreductase (EC 1.1.1.35), encoded by HFBJIN_01740 or HFBJIN_05825 or HFBJIN_19555. KEGG R04737; MetaNetX MNXR100548.
- Acetyl-CoA + Decanoyl-CoA <=> CoA + 3-Oxododecanoyl-CoA in the cytosol. Decanoyl-CoA:acetyl-CoA C-acyltransferase (EC 2.3.1.9, 2.3.1.16), encoded by HFBJIN_02335 or HFBJIN_18645. KEGG R04742; MetaNetX MNXR95200.
- NAD + (S)-3-Hydroxydodecanoyl-CoA <=> H+ + NADH + 3-Oxododecanoyl-CoA in the cytosol. (S)-3-Hydroxydodecanoyl-CoA:NAD+ oxidoreductase (EC 1.1.1.35), encoded by HFBJIN_01740 or HFBJIN_05825 or HFBJIN_19555. KEGG R04741; MetaNetX MNXR100546.
- Acetyl-CoA + Hexanoyl-CoA <=> CoA + 3-Oxooctanoyl-CoA in the cytosol. Hexanoyl-CoA:acetyl-CoA C-acyltransferase (EC 2.3.1.9, 2.3.1.16), encoded by HFBJIN_02335 or HFBJIN_18645. KEGG R04747; MetaNetX MNXR109092.
- NAD + (S)-Hydroxyoctanoyl-CoA <=> H+ + NADH + 3-Oxooctanoyl-CoA in the cytosol. (S)-Hydroxyoctanoyl-CoA:NAD+ oxidoreductase (EC 1.1.1.35), encoded by HFBJIN_01740 or HFBJIN_05825 or HFBJIN_19555. KEGG R04745; MetaNetX MNXR100544.
- CoA + Benzoyl acetyl-CoA <=> H+ + Acetyl-CoA + Benzoyl-CoA in the cytosol. rxn03796 (EC 2.3.1.9, 2.3.1.16), encoded by HFBJIN_02335 or HFBJIN_18645. KEGG R05506; MetaNetX MNXR109642.
- Acetyl-CoA + Acyl-CoA <=> CoA + 3-Oxoacyl-CoA in the cytosol. Acyl-CoA:acetyl-CoA C-acyltransferase (EC 2.3.1.9, 2.3.1.16), encoded by HFBJIN_02335 or HFBJIN_18645. KEGG R00391; MetaNetX MNXR100928.
- NAD + (S)-3-Hydroxyacyl-CoA <=> H+ + NADH + 3-Oxoacyl-CoA in the cytosol. (3S)-3-Hydroxyacyl-CoA:NAD+ oxidoreductase (EC 1.1.1.35), encoded by HFBJIN_01740 or HFBJIN_05825 or HFBJIN_19555. KEGG R01778; MetaNetX MNXR100551.
- Acetyl-CoA + Lauroyl-CoA <=> CoA + 3-Oxotetradecanoyl-CoA in the cytosol. Lauroyl-CoA:acetyl-CoA C-acyltransferase (EC 2.3.1.9, 2.3.1.16), encoded by HFBJIN_02335 or HFBJIN_18645. KEGG R03858; MetaNetX MNXR95201.
- H+ + NADH + 3-Oxotetradecanoyl-CoA => NAD + (S)-3-Hydroxytetradecanoyl-CoA in the cytosol. (S)-3-Hydroxytetradecanoyl-CoA:NAD+ oxidoreductase (EC 1.1.1.35), encoded by HFBJIN_01740 or HFBJIN_05825 or HFBJIN_19555. KEGG R04739; MetaNetX MNXR100547.
- (S)-3-Hydroxytetradecanoyl-CoA <=> H2O + (2E)-Tetradecenoyl-CoA in the cytosol. (S)-3-Hydroxytetradecanoyl-CoA hydro-lyase (EC 4.2.1.74), encoded by HFBJIN_01720 or HFBJIN_10555 or HFBJIN_23100. KEGG R04740; MetaNetX MNXR97891.
- Acetyl-CoA + OPC6-CoA <=> CoA + 3-Oxo-OPC8-CoA in the cytosol. rxn07681 (EC 2.3.1.9, 2.3.1.16), encoded by HFBJIN_02335 or HFBJIN_18645. KEGG R07891; MetaNetX MNXR111474.
- NAD + 3-Hydroxy-OPC8-CoA <=> H+ + NADH + 3-Oxo-OPC8-CoA in the cytosol. rxn07680 (EC 1.1.1.35), encoded by HFBJIN_01740 or HFBJIN_05825 or HFBJIN_19555. KEGG R07890; MetaNetX MNXR111473.
- Acetyl-CoA + OPC4-CoA <=> CoA + 3-Oxo-OPC6-CoA in the cytosol. rxn07685 (EC 2.3.1.9, 2.3.1.16), encoded by HFBJIN_02335 or HFBJIN_18645. KEGG R07895; MetaNetX MNXR111478.
- NAD + 3-Hydroxy-OPC6-CoA <=> H+ + NADH + 3-Oxo-OPC6-CoA in the cytosol. rxn07684 (EC 1.1.1.35), encoded by HFBJIN_01740 or HFBJIN_05825 or HFBJIN_19555. KEGG R07894; MetaNetX MNXR111477.
- Acetyl-CoA + (+)-7-Isojasmonic acid CoA <=> CoA + 3-Oxo-OPC4-CoA in the cytosol. rxn07689 (EC 2.3.1.9, 2.3.1.16), encoded by HFBJIN_02335 or HFBJIN_18645. KEGG R07899; MetaNetX MNXR111482.
- NAD + 3-Hydroxy-OPC4-CoA <=> H+ + NADH + 3-Oxo-OPC4-CoA in the cytosol. rxn07688 (EC 1.1.1.35), encoded by HFBJIN_01740 or HFBJIN_05825 or HFBJIN_19555. KEGG R07898; MetaNetX MNXR111481.
- Acetyl-CoA + (4Z,7Z,10Z,13Z,16Z,19Z)-Docosahexaenoyl-CoA <=> CoA + (6Z,9Z,12Z,15Z,18Z,21Z)-3-Oxotetracosahexa-6,9,12,15,18,21-enoyl-CoA in the cytosol. rxn07727 (EC 2.3.1.9, 2.3.1.16), encoded by HFBJIN_02335 or HFBJIN_18645. KEGG R07937; MetaNetX MNXR111520.
- Acetyl-CoA + (4Z,7Z,10Z,13Z,16Z)-Docosapentaenoyl-CoA <=> CoA + (6Z,9Z,12Z,15Z,18Z)-3-Oxotetracosapenta-6,9,12,15,18-enoyl-CoA in the cytosol. rxn07743 (EC 2.3.1.9, 2.3.1.16), encoded by HFBJIN_02335 or HFBJIN_18645. KEGG R07953; MetaNetX MNXR111536.
- CoA + 7-Methyl-3-oxo-6-octenoyl-CoA <=> Acetyl-CoA + 5-Methylhex-4-enoyl-CoA in the cytosol. 7-methyl-3-oxo-6-octenoyl-CoA:acetyl-CoA C-acyltransferase (EC 2.3.1.9, 2.3.1.16), encoded by HFBJIN_02335 or HFBJIN_18645. KEGG R08091; MetaNetX MNXR111670.
- CoA + 5-Methyl-3-oxo-4-hexenoyl-CoA <=> H+ + Acetyl-CoA + Dimethylacryloyl-CoA in the cytosol. 3-methylcrotonyl-CoA:acetyl-CoA C-acyltransferase (EC 2.3.1.9, 2.3.1.16), encoded by HFBJIN_02335 or HFBJIN_18645. KEGG R08095; MetaNetX MNXR111674.
- 3-Hydroxyisovaleryl-CoA <=> H2O + H+ + Dimethylacryloyl-CoA in the cytosol. 3-Hydroxyisopentyl-CoA hydro-lyase (EC 4.2.1.17), encoded by HFBJIN_01720 or HFBJIN_10555 or HFBJIN_23100. KEGG R04137; MetaNetX MNXR97882.
- NAD + (S)-3-Hydroxybutyryl-CoA <=> H+ + NADH + Acetoacetyl-CoA in the cytosol. (S)-3-Hydroxybutanoyl-CoA:NAD+ oxidoreductase (EC 1.1.1.35), encoded by HFBJIN_01740 or HFBJIN_19555. KEGG R01975; MetaNetX MNXR100541.
- 3-Hydroxypropanoyl-CoA <=> H2O + Acrylyl-CoA in the cytosol. 3-Hydroxypropionyl-CoA hydro-lyase (EC 4.2.1.116), encoded by HFBJIN_01720 or HFBJIN_10555 or HFBJIN_23100. KEGG R03045; MetaNetX MNXR100691.
- (S)-3-Hydroxydodecanoyl-CoA <=> H2O + (2E)-Dodecenoyl-CoA in the cytosol. (S)-3-Hydroxydodecanoyl-CoA hydro-lyase (EC 4.2.1.74), encoded by HFBJIN_01720 or HFBJIN_10555 or HFBJIN_23100. KEGG R04170; MetaNetX MNXR97890.
- 2-methyl-3-hydroxy-butyryl-CoA <=> H2O + Tiglyl-CoA in the cytosol. (2S,3S)-3-Hydroxy-2-methylbutanoyl-CoA hydro-liase (EC 4.2.1.17), encoded by HFBJIN_01720 or HFBJIN_10555 or HFBJIN_23100. KEGG R04204; MetaNetX MNXR97894.
- H2O + H+ + Tiglyl-CoA <=> 3-Hydroxy-2-methyl-butyryl-CoA in the cytosol. Enoyl-CoA-hydratase-1 (EC 4.2.1.17), encoded by HFBJIN_01720 or HFBJIN_10555 or HFBJIN_23100.
- H2O + Methacrylyl-CoA <=> (S)-3-Hydroxyisobutyryl-CoA in the cytosol. (S)-3-Hydroxyisobutyryl-CoA hydro-lyase (EC 4.2.1.17), encoded by HFBJIN_01720 or HFBJIN_10555 or HFBJIN_23100. MetaNetX MNXR97885.
- (S)-3-Hydroxyhexadecanoyl-CoA <=> H2O + (2E)-Hexadecenoyl-CoA in the cytosol. (S)-3-Hydroxyhexadecanoyl-CoA hydro-lyase (EC 4.2.1.74), encoded by HFBJIN_01720 or HFBJIN_10555 or HFBJIN_23100. KEGG R04738; MetaNetX MNXR97892.
- (S)-Hydroxydecanoyl-CoA <=> H2O + (2E)-Decenoyl-CoA in the cytosol. (S)-Hydroxydecanoyl-CoA hydro-lyase (EC 4.2.1.74), encoded by HFBJIN_01720 or HFBJIN_10555 or HFBJIN_23100. KEGG R04744; MetaNetX MNXR97889.
- (S)-Hydroxyoctanoyl-CoA <=> H2O + (2E)-Octenoyl-CoA in the cytosol. (S)-Hydroxyoctanoyl-CoA hydro-lyase (EC 4.2.1.74), encoded by HFBJIN_01720 or HFBJIN_10555 or HFBJIN_23100. KEGG R04746; MetaNetX MNXR97888.
- (S)-Hydroxyhexanoyl-CoA <=> H2O + (2E)-Hexenoyl-CoA in the cytosol. (S)-Hydroxyhexanoyl-CoA hydro-lyase (EC 4.2.1.74), encoded by HFBJIN_01720 or HFBJIN_10555 or HFBJIN_23100. KEGG R04749; MetaNetX MNXR97886.
- NAD + 3alpha,7alpha,24-Trihydroxy-5beta-cholestanoyl-CoA <=> H+ + NADH + 3alpha,7alpha-Dihydroxy-5beta-24-oxocholestanoyl-CoA in the cytosol. 3alpha,7alpha,24-trihydroxy-5beta-cholestanoyl-CoA:NAD+ oxidoreductase (EC 1.1.1.35), encoded by HFBJIN_01740 or HFBJIN_19555. KEGG R04810; MetaNetX MNXR109134.
- CoA + 3alpha,7alpha-Dihydroxy-5beta-24-oxocholestanoyl-CoA => Propionyl-CoA + Chenodeoxyglycocholoyl-CoA in the cytosol. acetyl-CoA C-acyltransferase, putative / 3-ketoacyl-CoA thiolase, putative (EC 2.3.1.9, 2.3.1.16), encoded by HFBJIN_02335 or HFBJIN_18645.
- NAD + 3alpha,7alpha,12alpha,24-Tetrahydroxy-5beta-cholestanoyl-CoA <=> H+ + NADH + 3alpha,7alpha,12alpha-Trihydroxy-5beta-24-oxocholestanoyl-CoA in the cytosol. 3alpha,7alpha,12alpha,24-tetrahydroxy-5beta-cholestanoyl-CoA:NAD+ oxidoreductase (EC 1.1.1.35), encoded by HFBJIN_01740 or HFBJIN_19555. KEGG R04812; MetaNetX MNXR109136.
- NAD + (24R,25R)-3alpha,7alpha,12alpha,24-Tetrahydroxy-5beta-cholestan-26- oyl-CoA <=> H+ + NADH + 3alpha,7alpha,12alpha-Trihydroxy-5beta-24-oxocholestanoyl-CoA in the cytosol. 3alpha,7alpha,12alpha,24-tetrahydroxy-5beta-cholestanoyl-CoA:NAD+ oxidoreductase (EC 1.1.1.35), encoded by HFBJIN_01740 or HFBJIN_19555.
- NAD + (Hydroxymethylphenyl)succinyl-CoA <=> H+ + NADH + Benzoylsuccinyl-CoA in the cytosol. (3S)-3-Hydroxyacyl-CoA:NAD+ oxidoreductase (EC 1.1.1.35), encoded by HFBJIN_01740 or HFBJIN_19555. KEGG R05575; MetaNetX MNXR109693.
- H2O + cis-2-Methyl-5-isopropylhexa-2,5-dienoyl-CoA <=> 3-Hydroxy-2,6-dimethyl-5-methylene-heptanoyl-CoA in the cytosol. cis-2-Methyl-5-isopropylhexa-2,5-dienoyl-CoA hydro-lyase (EC 4.2.1.17), encoded by HFBJIN_01720 or HFBJIN_10555 or HFBJIN_23100. KEGG R06411; MetaNetX MNXR110228.
- H2O + trans-2-Methyl-5-isopropylhexa-2,5-dienoyl-CoA <=> 3-Hydroxy-2,6-dimethyl-5-methylene-heptanoyl-CoA in the cytosol. trans-2-Methyl-5-isopropylhexa-2,5-dienoyl-CoA hydro-lyase (EC 4.2.1.17), encoded by HFBJIN_01720 or HFBJIN_10555 or HFBJIN_23100. KEGG R06412; MetaNetX MNXR110229.
- H+ + NADH + 3-Oxoadipyl-CoA => NAD + (3S)-3-Hydroxyadipyl-CoA in the cytosol. (S)-3-hydroxyacyl-CoA:NAD+ oxidoreductase (EC 1.1.1.35), encoded by HFBJIN_01740 or HFBJIN_19555. KEGG R06941; MetaNetX MNXR100555.
- H2O + 5-Carboxy-2-pentenoyl-CoA <=> H+ + (3S)-3-Hydroxyadipyl-CoA in the cytosol. (3S)-3-hydroxyacyl-CoA hydro-lyase (EC 4.2.1.17), encoded by HFBJIN_01720 or HFBJIN_10555 or HFBJIN_23100. MetaNetX MNXR110666.
- (S)-3-Hydroxyacyl-CoA <=> H2O + trans-2-Enoyl-CoA in the cytosol. (3S)-3-Hydroxyacyl-CoA hydro-lyase (EC 4.2.1.74), encoded by HFBJIN_01720 or HFBJIN_10555 or HFBJIN_23100. KEGG R02685; MetaNetX MNXR107667.
- (R)-3-Hydroxyacyl-CoA <=> H2O + cis-2,3-Dehydroacyl-CoA in the cytosol. (3R)-3-Hydroxyacyl-CoA hydro-lyase (EC 4.2.1.17), encoded by HFBJIN_01720 or HFBJIN_10555 or HFBJIN_23100. KEGG R03224; MetaNetX MNXR108030.
- 3-Hydroxy-OPC8-CoA <=> H2O + trans-2-Enoyl-OPC8-CoA in the cytosol. rxn07679 (EC 4.2.1.74), encoded by HFBJIN_01720 or HFBJIN_10555 or HFBJIN_23100. KEGG R07889; MetaNetX MNXR111472.
- 3-Hydroxy-OPC6-CoA <=> H2O + trans-2-Enoyl-OPC6-CoA in the cytosol. rxn07683 (EC 4.2.1.74), encoded by HFBJIN_01720 or HFBJIN_10555 or HFBJIN_23100. KEGG R07893; MetaNetX MNXR111476.
- 3-Hydroxy-OPC4-CoA <=> H2O + trans-2-Enoyl-OPC4-CoA in the cytosol. rxn07687 (EC 4.2.1.74), encoded by HFBJIN_01720 or HFBJIN_10555 or HFBJIN_23100. KEGG R07897; MetaNetX MNXR111480.
- H2O + (2E)-5-Methylhexa-2,4-dienoyl-CoA <=> 3-Hydroxy-5-methylhex-4-enoyl-CoA in the cytosol. 3-hydroxy-5-methylhex-4-enoyl-CoA hydro-lyase (EC 4.2.1.17), encoded by HFBJIN_01720 or HFBJIN_10555 or HFBJIN_23100. KEGG R08093; MetaNetX MNXR111672.
- NAD + 3-Hydroxy-5-methylhex-4-enoyl-CoA <=> H+ + NADH + 5-Methyl-3-oxo-4-hexenoyl-CoA in the cytosol. 3-hydroxy-5-methylhex-4-enoyl-CoA:NAD+ oxidoreductase (EC 1.1.1.35), encoded by HFBJIN_01740 or HFBJIN_19555. KEGG R08094; MetaNetX MNXR111673.
- (S)-3-Hydroxyoctadecanoyl-CoA <=> H2O + (2E)-Octadecenoyl-CoA in the cytosol. 3-hydroxyacyl-CoA dehydratase (3-hydroxyoctadecanoyl-CoA) (EC 4.2.1.17), encoded by HFBJIN_01720 or HFBJIN_10555 or HFBJIN_23100.
- NAD + (S)-3-Hydroxyoctadecanoyl-CoA => H+ + NADH + 3-Oxostearoyl-CoA in the cytosol. 3-hydroxyacyl-CoA dehydrogenase (3-oxooctadecanoyl-CoA) (EC 1.1.1.35), encoded by HFBJIN_01740 or HFBJIN_19555.
- CoA + 3-Oxostearoyl-CoA => H+ + Acetyl-CoA + Palmitoyl-CoA in the cytosol. 3-ketoacyl-CoA thiolase (EC 2.3.1.9, 2.3.1.16), encoded by HFBJIN_02335 or HFBJIN_18645.
- H2O + H+ + Methacrylyl-CoA <=> 3-Hydroxyisobutyryl-CoA in the cytosol. Enoyl-CoA hydratase (EC 4.2.1.17), encoded by HFBJIN_01720 or HFBJIN_10555 or HFBJIN_23100.
- NAD + (2R)-3-hydroxy-2-methylpropanoate <=> H+ + NADH + (2S)-2-methyl-3-oxopropanoate in the cytosol. 3-Hydroxy-2-methylpropanoate:NAD+ oxidoreductase (EC 1.1.1.35), encoded by HFBJIN_01740 or HFBJIN_19555.

Genes: HFBJIN_06800, HFBJIN_02335, HFBJIN_18645, HFBJIN_01740, HFBJIN_19555, HFBJIN_02905, HFBJIN_09285, HFBJIN_01720, HFBJIN_10555, HFBJIN_23100, HFBJIN_05825